A KEGG organism pathway
Organism: Curtobacterium sp. SGAir0471 (Prokaryotes > Bacteria > Actinomycetota > Curtobacterium)
Derived from the reference map by orthology, which does not show that the pathway is active here.

[Reaction sequence 1]
(1) L-Glutamate => L-Glutamyl 5-phosphate. ATP + L-Glutamate <=> ADP + L-Glutamyl 5-phosphate (R00239, EC 2.7.2.11). Catalysed by glutamate 5-kinase: proB (C1N91_04985).
(2) L-Glutamyl 5-phosphate => L-Glutamate 5-semialdehyde. L-Glutamate 5-semialdehyde + Orthophosphate + NADP+ <=> L-Glutamyl 5-phosphate + NADPH + H+ (R03313, EC 1.2.1.41). Catalysed by glutamate-5-semialdehyde dehydrogenase: C1N91_04990.
(3) L-Glutamate 5-semialdehyde <=> (S)-1-Pyrroline-5-carboxylate. L-Glutamate 5-semialdehyde <=> (S)-1-Pyrroline-5-carboxylate + H2O (R03314). Non-enzymatic.
(4) (S)-1-Pyrroline-5-carboxylate <=> L-Proline. L-Proline + NADP+ <=> (S)-1-Pyrroline-5-carboxylate + NADPH + H+ (R01251, EC 1.5.1.2). Catalysed by pyrroline-5-carboxylate reductase: proC (C1N91_11395).

[Reaction sequence 2]
(1) L-Proline => (S)-1-Pyrroline-5-carboxylate. L-Proline + Quinone <=> (S)-1-Pyrroline-5-carboxylate + Hydroquinone (R01253, EC 1.5.5.2). Catalysed by RHH-type transcriptional regulator, proline utilization regulon repressor / proline dehydrogenase / delta 1-pyrroline-5-carboxylate dehydrogenase: C1N91_00580, C1N91_05965.
(2) (S)-1-Pyrroline-5-carboxylate <=> L-Glutamate 5-semialdehyde. L-Glutamate 5-semialdehyde <=> (S)-1-Pyrroline-5-carboxylate + H2O (R03314). Non-enzymatic.
(3) L-Glutamate 5-semialdehyde => L-Glutamate. L-Glutamate 5-semialdehyde + NADP+ + H2O <=> L-Glutamate + NADPH + H+ (R13148, EC 1.2.1.88). Catalysed by RHH-type transcriptional regulator, proline utilization regulon repressor / proline dehydrogenase / delta 1-pyrroline-5-carboxylate dehydrogenase: C1N91_00580, C1N91_05965.

[Reaction sequence 3]
(1) L-Ornithine <=> L-Glutamate 5-semialdehyde. L-Ornithine + 2-Oxoglutarate <=> L-Glutamate 5-semialdehyde + L-Glutamate (R00667, EC 2.6.1.13). Catalysed by ornithine--oxo-acid transaminase: rocD (C1N91_00630).
(2) L-Glutamate 5-semialdehyde <=> (S)-1-Pyrroline-5-carboxylate. L-Glutamate 5-semialdehyde <=> (S)-1-Pyrroline-5-carboxylate + H2O (R03314). Non-enzymatic.
(3) (S)-1-Pyrroline-5-carboxylate <=> L-Proline. L-Proline + NAD+ <=> (S)-1-Pyrroline-5-carboxylate + NADH + H+ (R01248, EC 1.5.1.2). Catalysed by pyrroline-5-carboxylate reductase: proC. Alternatively: Reaction R01251 (proC), as in step 4 of reaction sequence 1.
(4) L-Proline => (S)-1-Pyrroline-5-carboxylate. Reaction R01253 (C1N91_00580, C1N91_05965), as in step 1 of reaction sequence 2.

[Reaction sequence 4 (genes listed for only part of it)]
(1) L-Arginine => L-Ornithine. L-Arginine + H2O <=> L-Ornithine + Urea (R00551, EC 3.5.3.1). Catalysed by arginase: C1N91_09300. Alternatively: L-Arginine + 2 H2O <=> L-Ornithine + CO2 + 2 Ammonia (R13308, EC 3.5.3.27). Catalysed by arginine dihydrolase: C1N91_00625.
(2) L-Ornithine => Putrescine. Reaction R00670. No gene is listed for this step.

[Further reactions]
4-Guanidinobutanamide => 4-Guanidinobutanoate. 4-Guanidinobutanamide + H2O <=> 4-Guanidinobutanoate + Ammonia (R03180, EC 3.5.1.4). Catalysed by amidase: C1N91_03110, C1N91_03915, C1N91_07460, C1N91_08475, C1N91_09355.
Putrescine => N-Acetylputrescine. Acetyl-CoA + Putrescine <=> CoA + N-Acetylputrescine (R01154, EC 2.3.1.57). Catalysed by diamine N-acetyltransferase: C1N91_14890.
Creatinine => N-Methylhydantoin. Creatinine + H2O <=> N-Methylhydantoin + Ammonia (R02922, EC 3.5.4.21). Catalysed by cytosine/creatinine deaminase: C1N91_12425.
L-Glutamate 5-semialdehyde => L-Glutamate. L-Glutamate 5-semialdehyde + NAD+ + H2O <=> L-Glutamate + NADH + H+ (R00245, EC 1.2.1.88). Catalysed by RHH-type transcriptional regulator, proline utilization regulon repressor / proline dehydrogenase / delta 1-pyrroline-5-carboxylate dehydrogenase: C1N91_00580, C1N91_05965.
(S)-1-Pyrroline-5-carboxylate => L-Glutamate. (S)-1-Pyrroline-5-carboxylate + NAD+ + 2 H2O <=> L-Glutamate + NADH + H+ (R00707, EC 1.2.1.88). Catalysed by RHH-type transcriptional regulator, proline utilization regulon repressor / proline dehydrogenase / delta 1-pyrroline-5-carboxylate dehydrogenase: C1N91_00580, C1N91_05965.
L-1-Pyrroline-3-hydroxy-5-carboxylate => Hydroxyproline. Hydroxyproline + NAD+ <=> L-1-Pyrroline-3-hydroxy-5-carboxylate + NADH + H+ (R03291, EC 1.5.1.2). Catalysed by pyrroline-5-carboxylate reductase: proC.
L-1-Pyrroline-3-hydroxy-5-carboxylate => Hydroxyproline. Hydroxyproline + NADP+ <=> L-1-Pyrroline-3-hydroxy-5-carboxylate + NADPH + H+ (R03293, EC 1.5.1.2). Catalysed by pyrroline-5-carboxylate reductase: proC.
L-4-Hydroxyglutamate semialdehyde => L-erythro-4-Hydroxyglutamate. L-erythro-4-Hydroxyglutamate + NADH + H+ <=> L-4-Hydroxyglutamate semialdehyde + NAD+ + H2O (R05051, EC 1.2.1.88). Catalysed by RHH-type transcriptional regulator, proline utilization regulon repressor / proline dehydrogenase / delta 1-pyrroline-5-carboxylate dehydrogenase: C1N91_00580, C1N91_05965.
L-erythro-4-Hydroxyglutamate => (4R)-4-Hydroxy-2-oxoglutarate. L-erythro-4-Hydroxyglutamate + 2-Oxoglutarate <=> (4R)-4-Hydroxy-2-oxoglutarate + L-Glutamate (R05052, EC 2.6.1.1). Catalysed by aspartate aminotransferase: C1N91_06455, C1N91_07890, C1N91_11180.
L-1-Pyrroline-3-hydroxy-5-carboxylate => L-erythro-4-Hydroxyglutamate. L-1-Pyrroline-3-hydroxy-5-carboxylate + NAD+ + 2 H2O <=> L-erythro-4-Hydroxyglutamate + NADH + H+ (R04444, EC 1.2.1.88). Catalysed by RHH-type transcriptional regulator, proline utilization regulon repressor / proline dehydrogenase / delta 1-pyrroline-5-carboxylate dehydrogenase: C1N91_00580, C1N91_05965.
L-1-Pyrroline-3-hydroxy-5-carboxylate => L-erythro-4-Hydroxyglutamate. L-1-Pyrroline-3-hydroxy-5-carboxylate + NADP+ + 2 H2O <=> L-erythro-4-Hydroxyglutamate + NADPH + H+ (R04445, EC 1.2.1.88). Catalysed by RHH-type transcriptional regulator, proline utilization regulon repressor / proline dehydrogenase / delta 1-pyrroline-5-carboxylate dehydrogenase: C1N91_00580, C1N91_05965.

The pathway described above: Arginine and proline metabolism - Curtobacterium sp. SGAir0471
KEGG pathway cug00330
Class: Metabolism > Amino acid metabolism

[Modules complete in this genome]
Proline biosynthesis, glutamate => proline (M00015)
Proline degradation, proline => glutamate (M00970)
